Prevotella ruminicola (ewi-byte/CowmunityModel), a genome-scale metabolic model of an organism or community that the file does not name: subsystems with one or two reactions
The model file names no subsystems; reactions are grouped by the subsystem or pathway that their identifiers have in BiGG, VMH, KEGG or MetaCyc, so a group may be only a fragment of its pathway.

2'-deoxymugineic acid phytosiderophore biosynthesis
1. S adenosyl L methionine S adenosyl L methionine 3 amino 3 carboxypropyltransferase, EC 2.5.1.43
   3 S-Adenosyl-L-methionine <=> 4 H+ + 3 5-Methylthioadenosine + Nicotianamine  (cytosol_0)
   Genes: fig|81582.3.peg.670

Glutathione metabolism
1. glutathione:NADP+ oxidoreductase, EC 1.6.4.2, 1.8.1.7
   NADPH + H+ + Oxidized glutathione => NADP + 2 GSH  (cytosol_0)
   Genes: unknown gene
2. L cysteinylglycine dipeptidase, EC 3.4.11.1, 3.4.11.2, 3.4.11.23
   H2O + Cys-Gly <=> Glycine + L-Cysteine  (cytosol_0)
   Genes: fig|81582.3.peg.1149 or fig|81582.3.peg.2110

Taurine and hypotaurine metabolism
1. acetyl CoA phosphate acetyltransferase, EC 2.3.1.8
   Phosphate + Acetyl-CoA <=> CoA + Acetylphosphate  (cytosol_0)
   Genes: fig|81582.3.peg.513
2. ATP:acetate phosphotransferase, EC 2.7.2.1, 2.7.2.15
   ATP + Acetate <=> ADP + Acetylphosphate  (cytosol_0)
   Genes: fig|81582.3.peg.514

Fatty Acid Degradation
1. Acetyl-CoA:acetyl-CoA C-acetyltransferase, EC 2.3.1.9
   2 Acetyl-CoA <=> CoA + Acetoacetyl-CoA  (cytosol_0)
   Genes: fig|81582.3.peg.631 or fig|81582.3.peg.631

D-Alanine metabolism
1. alanine_racemase, EC 5.1.1.1
   L-Alanine <=> D-Alanine  (cytosol_0)
   Genes: fig|81582.3.peg.904
2. D-AlanineD-Alanine ligase (ADP-forming), EC 6.3.2.4
   ATP + 2 D-Alanine => ADP + Phosphate + H+ + Ala-Ala  (cytosol_0)
   Genes: unknown gene

superpathway of chorismate metabolism
1. GTP 7,8-8,9-dihydrolase, EC 3.5.4.16
   H2O + GTP => Formate + H+ + 7,8-Dihydroneopterin 3'-triphosphate  (cytosol_0)
   Genes: fig|81582.3.peg.933
2. 1,4-dihydroxy-2-naphthoate octaprenyltransferase, EC 2.5.1.74
   1-4-Dihydroxy-2-naphthoate + Farnesylfarnesylgeraniol => CO2 + PPi + 2-Demethylmenaquinol 8  (cytosol_0)
   Genes: unknown gene

Lysine degradation
1. N2 D 1 carboxylethyl L lysine NADP oxidoreductase L lysine forming, EC 1.5.1.16
   H2O + NADP + Lysopine <=> NADPH + Pyruvate + L-Lysine + H+  (cytosol_0)
   Genes: fig|81582.3.peg.557
2. 6-Amino-2-oxohexanoate cyclation
   2-Oxo-6-aminocaproate => H2O + H+ + delta1-Piperideine-2-carboxylate  (cytosol_0)
   Genes: unknown gene

Phosphonate and phosphinate metabolism
1. Phosphoenolpyruvate 2,3-phosphonomutase, EC 5.4.2.9
   3-Phosphonopyruvate => Phosphoenolpyruvate  (cytosol_0)
2. CTP:ethanolamine-phosphate cytidylyltransferase, EC 2.7.7.14
   CTP + Ciliatine <=> PPi + H+ + CMPciliatine  (cytosol_0)
   Genes: fig|81582.3.peg.1486

Phenylalanine metabolism
1. L-Phenylalanine:2-oxoglutarate aminotransferase, EC 2.6.1.1, 2.6.1.5, 2.6.1.57
   2-Oxoglutarate + L-Phenylalanine <=> L-Glutamate + Phenylpyruvate  (cytosol_0)
   Genes: fig|81582.3.peg.332 or (fig|81582.3.peg.28 and fig|81582.3.peg.1736)

Sulfur metabolism
1. hydrogen-sulfide:NADP+ oxidoreductase, EC 1.8.1.2, 1.8.2.2
   3 NADPH + 3 H+ + Sulfite => 3 H2O + 3 NADP + H2S  (cytosol_0)
   Genes: unknown gene

pyruvate fermentation to opines
1. N D 1 carboxyethyl beta alanine NAD oxidoreductase beta alanine forming, EC 1.5.1.26
   H2O + NAD + beta-Alanopine <=> NADH + Pyruvate + H+ + beta-Alanine  (cytosol_0)
   Genes: fig|81582.3.peg.881

Biotin metabolism
1. N6-D-Biotinyl-L-lysine amidohydrolase, EC 3.5.1.12
   H2O + Biocytin <=> L-Lysine + BIOT  (cytosol_0)
   Genes: fig|81582.3.peg.10

Aminobenzoate degradation
1. 4 hydroxybenzoate carboxy lyase phenol forming, EC 4.1.1.61
   H+ + 4-Hydroxybenzoate <=> CO2 + Phenol  (cytosol_0)
   Genes: fig|81582.3.peg.945
2. 4-Nitrophenyl phosphate phosphohydrolase, EC 3.1.3.1, 3.1.3.2, 3.1.3.41
   H2O + 4-Nitrophenyl phosphate => Phosphate + PNP  (cytosol_0)
   Genes: fig|81582.3.peg.2036 or fig|81582.3.peg.2334

Cyanoamino acid metabolism
1. formamide hydro lyase cyanide forming, EC 2.7.1.59, 4.2.1.66, 5.1.3.8
   Formamide <=> H2O + HCN  (cytosol_0)
   Genes: fig|81582.3.peg.1843
2. (Z)-phenylacetaldehyde-oxime hydro-lyase, EC 4.99.1.7
   (Z)-Phenylacetaldehyde oxime <=> H2O + Benzyl cyanide  (cytosol_0)
   Genes: fig|81582.3.peg.904

superpathway of (Kdo)2-lipid A biosynthesis
1. D arabinose 5 phosphate aldose ketose isomerase, EC 5.3.1.13
   D-Arabinose5-phosphate <=> D-Ribulose5-phosphate  (cytosol_0)
   Genes: fig|81582.3.peg.902

succinoglycan biosynthesis
1. UDP galactose:undecaprenyl-phosphate galactose phosphotransferase, EC 2.7.8.6
   UDP-galactose + Undecaprenylphosphate <=> UMP + alpha-D-Galactosyl-diphosphoundecaprenol  (cytosol_0)
   Genes: fig|81582.3.peg.810 or fig|81582.3.peg.2229

L-leucine degradation I
1. 4 methyl 2 oxopentanoate NAD oxidoreductase CoA mehtylpropanoylating, EC 1.2.1.25
   NAD + CoA + 4MOP => NADH + CO2 + Isovaleryl-CoA  (cytosol_0)
   Genes: unknown gene

sedoheptulose bisphosphate bypass
1. ATP:Sedoheptulose 7-phosphate 1-phosphotransferase, EC 2.7.1.11
   ATP + Sedoheptulose7-phosphate <=> ADP + H+ + Sedoheptulose 1,7-bisphosphate  (cytosol_0)
   Genes: fig|81582.3.peg.1968

Synthesis and degradation of ketone bodies
1. acetyl-CoA:acetoacetyl-CoA C-acetyltransferase (thioester-hydrolysing, carboxymethyl-forming), EC 2.3.3.10, 4.1.3.5
   H2O + Acetyl-CoA + Acetoacetyl-CoA => CoA + H+ + HMG-CoA  (cytosol_0)

superpathway of purines degradation in plants
1. Guanosine aminohydrolase, EC 3.5.4.15
   H2O + H+ + Guanosine <=> NH3 + Xanthosine  (cytosol_0)
   Genes: fig|81582.3.peg.1791

Caprolactam degradation
1. Cyclohexylamine:oxygen oxidoreductase (deaminating), EC 1.4.3.12
   H2O + O2 + Cyclohexanamine <=> NH3 + H2O2 + Cyclohexanone  (cytosol_0)
   Genes: fig|81582.3.peg.1036

L-isoleucine degradation I
1. S 3 methyl 2 oxopentanoate NAD 2 oxidoreductase CoA methylbutanoylating, EC 1.2.1.-, 1.2.1.25
   NAD + CoA + 3MOP => NADH + CO2 + 2-Methylbutyryl-CoA  (cytosol_0)
   Genes: unknown gene

Inositol phosphate metabolism
1. myo inositol hexakisphosphate 4 phosphohydrolase, EC 3.1.3.26, 3.1.3.62
   H2O + Phytate <=> Phosphate + H+ + Inositol 1,2,3,5,6-pentakisphosphate  (cytosol_0)
   Genes: fig|81582.3.peg.1489 or fig|81582.3.peg.1033
2. ATP:1D-myo-inositol-1,4,5-trisphosphate 3-phosphotransferase, EC 2.7.1.127
   ATP + Ins(1,4,5)P3 <=> ADP + Inositol 1,3,4,5-tetrakisphosphate  (cytosol_0)
   Genes: fig|81582.3.peg.2395

superpathway of phospholipid biosynthesis II (plants)
1. CTP:N-methylethanolamine-phosphate cytidylyltransferase, EC 2.7.7.57
   CTP + N-Methylethanolamine phosphate <=> PPi + CDP-N-methylethanolamine  (cytosol_0)
   Genes: fig|81582.3.peg.1008 or fig|81582.3.peg.2291

Benzoate degradation
1. 4-Carboxymuconolactone carboxy-lyase, EC 4.1.1.44
   H+ + 4-Carboxymuconolactone => CO2 + 3-oxoadipate-enol-lactone  (cytosol_0)
   Genes: fig|81582.3.peg.1658

Indole alkaloid biosynthesis
1. S Adenosyl L methionine 16 methoxy 2 3 dihydro 3 hydroxytabersonine N methyltransferase, EC 2.1.1.99
   S-Adenosyl-L-methionine + 16-Methoxy-2,3-dihydro-3-hydroxytabersonine <=> S-Adenosyl-homocysteine + H+ + Deacetoxyvindoline  (cytosol_0)
   Genes: fig|81582.3.peg.1436

2-deoxy-D-glucose 6-phosphate degradation
1. 2-deoxy-D-gluconate 3-dehydrogenase, EC 1.1.1.125
   NAD + 2-Deoxy-D-gluconate <=> NADH + H+ + 3-Dehydro-2-deoxy-D-gluconate  (cytosol_0)
   Genes: fig|81582.3.peg.1259

Steroid biosynthesis
1. S-Adenosyl-L-methionine:zymosterol C-methyltransferase, EC 2.1.1.41
   S-Adenosyl-L-methionine + Zymosterol <=> S-Adenosyl-homocysteine + H+ + Fecosterol  (cytosol_0)
   Genes: fig|81582.3.peg.880
2. rxn07312, EC 2.1.1.41
   S-Adenosyl-L-methionine + Cycloartenol <=> S-Adenosyl-homocysteine + H+ + 24-Methylenecycloartanol  (cytosol_0)
   Genes: fig|81582.3.peg.880

Flavone and flavonol biosynthesis
1. UDP apiose apigenin 7 O beta D glucoside 2 O beta D apiofuranosyltransferase, EC 2.4.2.25
   UDP-apiose + Cosmetin <=> UDP + Apiin  (cytosol_0)
   Genes: fig|81582.3.peg.1885

lactose degradation II
1. 3-Ketolactose galactohydrolase, EC 3.2.1.23
   H2O + 3-Ketolactose <=> beta-D-Glucose + 3-Keto-beta-D-galactose  (cytosol_0)
   Genes: fig|81582.3.peg.975 or fig|81582.3.peg.971 or fig|81582.3.peg.2418 or fig|81582.3.peg.2411 or fig|81582.3.peg.2183 or fig|81582.3.peg.680 or fig|81582.3.peg.1389 or fig|81582.3.peg.316 or fig|81582.3.peg.703 or fig|81582.3.peg.1556

Phenylpropanoid biosynthesis
1. beta-D-Glucosyl-2-coumarinate glucohydrolase, EC 3.2.1.21
   H2O + beta-D-Glucosyl-2-coumarinate <=> D-Glucose + 2-Coumarinate  (cytosol_0)
   Genes: fig|81582.3.peg.539

Clavulanic acid biosynthesis
1. rxn03762, EC 2.5.1.66
   L-Arginine + Glyceraldehyde3-phosphate <=> Phosphate + H+ + L-N2-(2-Carboxyethyl)arginine  (cytosol_0)
   Genes: fig|81582.3.peg.3

rubber biosynthesis
1. Farnesyl diphosphate Isopentenyl diphosphate farnesyl cistransferase, EC 2.5.1.-
   Isopentenyldiphosphate + Farnesyldiphosphate => PPi + H+ + trans,trans,cis-Geranylgeranyl diphosphate  (cytosol_0)
   Genes: fig|81582.3.peg.1428 or fig|81582.3.peg.1242

poly(ribitol phosphate) wall teichoic acid biosynthesis I (B. subtilis)
1. UDP N acetyl D mannosamine N acetyl beta D glucosaminyldiphosphoundecaprenol beta 1 4 N acetylmannosaminyltransferase, EC 2.4.1.187
   UDP-N-acetyl-D-mannosamine + Undecaprenyl diphospho N-acetyl-glucosamine <=> UDP + N-Acetyl-beta-D-mannosaminyl-1,4-N-acetyl-D- glucosaminyldiphosphoundecaprenol  (cytosol_0)
   Genes: fig|81582.3.peg.856

Polycyclic aromatic hydrocarbon degradation
1. 2 formylbenzoate NAD oxidoreductase, EC 1.2.1.78
   H2O + NAD + o-Formylbenzoic acid <=> NADH + 2 H+ + Phthalate  (cytosol_0)
   Genes: fig|81582.3.peg.635
2. rxn03921, EC 1.2.1.-
   H2O + NAD + 1-Hydroxy-2-naphthaldehyde <=> NADH + 2 H+ + 1-Hydroxy-2-naphthoate  (cytosol_0)
   Genes: fig|81582.3.peg.635

Limonene and pinene degradation
1. cis-2-Methyl-5-isopropylhexa-2,5-dienal dehydrogenase, EC 1.2.1.-
   H2O + NAD + cis-2-Methyl-5-isopropylhexa-2,5-dienal <=> NADH + 2 H+ + cis-2-Methyl-5-isopropylhexa-2,5-dienoic acid  (cytosol_0)
   Genes: fig|81582.3.peg.635
2. trans-2-Methyl-5-isopropylhexa-2,5-dienal dehydrogenase, EC 1.2.1.-
   H2O + NAD + trans-2-Methyl-5-isopropylhexa-2,5-dienal <=> NADH + 2 H+ + trans-2-Methyl-5-isopropylhexa-2,5-dienoic acid  (cytosol_0)
   Genes: fig|81582.3.peg.635

Biosynthesis of 12-, 14- and 16-membered macrolides
1. dTDP 3 dimethylamino 3 4 6 trideoxy alpha D glucopyranose 10 deoxymethynolide 3 dimethylamino 4 6 dideoxy alpha D glucosyltransferase, EC 2.4.1.277
   dTDP-D-desosamine + 10-Deoxymethynolide <=> dTDP + YC-17  (cytosol_0)
   Genes: fig|81582.3.peg.2337
2. dTDP 3 dimethylamino 3 4 6 trideoxy alpha D glucopyranose narbonolide 3 dimethylamino 4 6 dideoxy alpha D glucosyltransferase, EC 2.4.1.277
   dTDP-D-desosamine + Narbonolide <=> dTDP + Narbomycin  (cytosol_0)
   Genes: fig|81582.3.peg.2337

L-lysine biosynthesis V
1. rxn04658, EC 1.2.1.-
   NADPH + H+ + N2-Acetyl-L-aminoadipyl-delta-phosphate => NADP + Phosphate + N2-Acetyl-L-aminoadipate semialdehyde  (cytosol_0)
   Genes: fig|81582.3.peg.635

superpathway of purine nucleotides de novo biosynthesis II
1. glycinamide ribonucleotide transformylase, EC 2.1.2.-
   ATP + Formate + GAR => ADP + Phosphate + H+ + N-Formyl-GAR  (cytosol_0)
   Genes: fig|81582.3.peg.829

long-chain fatty acid activation
1. acyl coenzyme A ligase, EC 6.2.1.3
   ATP + CoA + Myristic acid => PPi + AMP + H+ + Myristoyl-CoA  (cytosol_0)
   Genes: fig|81582.3.peg.495 or fig|81582.3.peg.972 or fig|81582.3.peg.367 or fig|81582.3.peg.1810 or fig|81582.3.peg.2021 or fig|81582.3.peg.1809
2. acyl coenzyme A ligase, EC 6.2.1.3
   ATP + CoA + ocdca => PPi + AMP + H+ + strcoa  (cytosol_0)
   Genes: fig|81582.3.peg.2021 or fig|81582.3.peg.1810 or fig|81582.3.peg.1809 or fig|81582.3.peg.367 or fig|81582.3.peg.495 or fig|81582.3.peg.972

Nitrogen metabolism
1. Ammonia:ferredoxin oxidoreductase, EC 1.7.7.1
   8 H+ + Nitrite + 6 Reducedferredoxin => 2 H2O + NH3 + 6 Oxidizedferredoxin  (cytosol_0)

S-adenosyl-L-methionine cycle I
1. S ribosylhomocysteine lyase, EC 4.4.1.21
   S-Ribosylhomocysteine => Homocysteine + 4-5-dihydroxy-2-3-pentanedione  (cytosol_0)
   Genes: fig|81582.3.peg.909

Ether lipid metabolism
1. rxn07261, EC 2.7.8.1
   CMP + 2 H+ + Plasmenylethanolamine <=> CDPethanolamine + 1-Alkenyl-2-acylglycerol  (cytosol_0)
   Genes: fig|81582.3.peg.1288
2. CDPethanolamine 1 alkyl 2 acylglycerol ethanolaminephosphotransferase, EC 2.7.8.1
   CDPethanolamine + 1-Alkyl-2-acylglycerol <=> CMP + 2 H+ + 1-Alkyl-2-acylglycerophosphoethanolamine  (cytosol_0)
   Genes: fig|81582.3.peg.1288

Lipoic acid metabolism
1. ATP:lipoate adenylyltransferase, EC 2.7.7.63
   ATP + Lipoate <=> PPi + Lipoyl-AMP  (cytosol_0)
   Genes: fig|81582.3.peg.1050

Zeatin biosynthesis
1. 2-Isopentenyl-diphosphate:ATP delta2-isopentenyltransferase, EC 2.5.1.-, 2.5.1.112
   ATP + DMAPP <=> PPi + H+ + Isopentenyl-ATP  (cytosol_0)
   Genes: fig|81582.3.peg.511
2. 2-Isopentenyl-diphosphate:ADP delta2-isopentenyltransferase, EC 2.5.1.-, 2.5.1.112
   ADP + DMAPP <=> PPi + H+ + Isopentenyl-ADP  (cytosol_0)
   Genes: fig|81582.3.peg.511

Lipid A-core biosynthesis (E. coli K-12)
1. heptosyltransferase I (LPS core synthesis), EC 2.4.-.-
   3 H+ + kdo2-lipid a + ADP-L-glycero-D-manno-heptose => ADP + heptosyl-kdo2-lipidA  (cytosol_0)
   Genes: unknown gene
2. heptosyltransferase II (LPS core synthesis), EC 2.-.-.-
   ADP-L-glycero-D-manno-heptose + heptosyl-kdo2-lipidA => ADP + heptosyl-heptosyl-kdo2-lipidA  (cytosol_0)
   Genes: unknown gene

citrate lyase activation
1. ATP 3 dephospho CoA 5 triphosphoribosyltransferase, EC 2.4.2.52, 2.7.8.25
   ATP + Dephospho-CoA <=> Adenine + 2'-(5''-triphosphoribosyl)-3'-dephospho-CoA  (cytosol_0)
   Genes: fig|81582.3.peg.1237

ATP biosynthesis
1. F1_ATPase, EC 3.6.3.14, 7.1.2.2
   ADP [cytosol_0] + Phosphate [cytosol_0] + 4 H+ [extracellular_0] <=> H2O [cytosol_0] + ATP [cytosol_0] + 3 H+ [cytosol_0]
   Genes: unknown gene and fig|81582.3.peg.1959 and fig|81582.3.peg.1958 and unknown genes and fig|81582.3.peg.1960 and fig|81582.3.peg.1965 and fig|81582.3.peg.1966

Glycosphingolipid biosynthesis - ganglio series
1. D Galactosyl N acetyl D galactosaminyl N acetylneuraminyl D galactosyl D glucosylceramide galactohydrolase, EC 3.2.1.23
   H2O + GM1 <=> Galactose + GM2  (cytosol_0)
   Genes: fig|81582.3.peg.316 or fig|81582.3.peg.1389 or fig|81582.3.peg.680 or fig|81582.3.peg.2411 or fig|81582.3.peg.2183 or fig|81582.3.peg.2418 or fig|81582.3.peg.975 or fig|81582.3.peg.971 or fig|81582.3.peg.1556 or fig|81582.3.peg.703

Drug metabolism - other enzymes
1. 5'-deoxy-5-fluorocytidine aminohydrolase, EC 3.5.4.5
   H2O + H+ + 5'-Deoxy-5-fluorocytidine <=> NH3 + Doxifluridine  (cytosol_0)
   Genes: fig|81582.3.peg.324
2. 5 fluorouridine monophosphate diphosphate phospho alpha D ribosyl transferase, EC 2.4.2.10
   PRPP + 5-FU <=> PPi + 5-Fluorouridine monophosphate  (cytosol_0)
   Genes: fig|81582.3.peg.492 or fig|81582.3.peg.308

sophoraflavanone G biosynthesis
1. dimethylallyl-diphosphate:leachianone-G 2''-dimethylallyltransferase, EC 2.5.1.71
   DMAPP + Leachianone G <=> PPi + H+ + Sophoraflavanone G  (cytosol_0)
   Genes: fig|81582.3.peg.2370 or fig|81582.3.peg.1682
2. dimethylallyl-diphosphate:naringenin 8-dimethylallyltransferase, EC 2.5.1.70
   DMAPP + Naringenin <=> PPi + H+ + Flavaprenin  (cytosol_0)
   Genes: fig|81582.3.peg.2202

Polyketide sugar unit biosynthesis
1. dTDP-4-oxo-2,6-dideoxy-D-glucose 3,5-epimerase, EC 5.1.3.-
   dTDP-4-oxo-2,6-dideoxy-D-glucose <=> dTDP-4-oxo-2,6-dideoxy-L-mannose  (cytosol_0)
   Genes: fig|81582.3.peg.1903

Sesquiterpenoid and triterpenoid biosynthesis
1. 2E 6E farnesyl diphosphate lyase 3E 6E alpha farnesene forming, EC 4.2.3.46
   Farnesyldiphosphate <=> PPi + H+ + alpha-Farnesene  (cytosol_0)
   Genes: fig|81582.3.peg.349

superpathway of CDP-glucose-derived O-antigen building blocks biosynthesis
1. cytidine diphosphate 4-keto-6-deoxy-D-glucose-3-dehydrogenase, EC 1.17.1.1
   H2O + CDP-4-dehydro-3,6-dideoxy-D-glucose + NAD(P)+ <=> H+ + CDP-4-dehydro-6-deoxy-D-glucose + NADH-P-OR-NOP  (cytosol_0)
2. RXN-9159
   NADH + H+ + CDP-4-dehydro-3,6-dideoxy-D-glucose <=> NAD + CDPparatose  (cytosol_0)

hydrogen oxidation II (aerobic, NAD)
1. Hydrogen:NAD+ oxidoreductase, EC 1.12.1.2, 1.12.1.5
   NAD + H2 <=> NADH + H+  (cytosol_0)